Pathway: Chloroalkane and chloroalkene degradation - Enterobacter sp. JJBC
KEGG pathway entj00625
Organism: Enterobacter sp. JJBC (Prokaryotes > Bacteria > Enterobacteria > Enterobacter)
The steps and any description are KEGG's general ones. This genome's genes are matched to them by orthology.
Only part of this genome's gene assignments is listed here.
Class: Metabolism > Xenobiotics biodegradation and metabolism

[Reactions]
  trans-3-Chloro-2-propene-1-ol => trans-3-Chloroallyl aldehyde. trans-3-Chloro-2-propene-1-ol + NAD+ <=> trans-3-Chloroallyl aldehyde + NADH + H+ (R05233, EC 1.1.1.1). Catalysed by acetaldehyde dehydrogenase / alcohol dehydrogenase: adhE (RY075_13265).
  cis-3-Chloro-2-propene-1-ol => cis-3-Chloroallyl aldehyde. cis-3-Chloro-2-propene-1-ol + NAD+ <=> cis-3-Chloroallyl aldehyde + NADH + H+ (R05234, EC 1.1.1.1). Catalysed by acetaldehyde dehydrogenase / alcohol dehydrogenase: adhE.
